A KEGG organism pathway
Organism: Escherichia coli O103:H2 12009 (EHEC) (Prokaryotes > Bacteria > Enterobacteria > Escherichia)
Derived from the reference map by orthology, which does not show that the pathway is active here.

[Interactions and regulation (reference wiring, genes placed by orthology)]
- alpha-D-Galactosyl-(1->4)-beta-D-galactosyl-(1->4)-beta-D-glucosyl-(1<->1)-ceramide activates ECO103_2844 [stxB]/ECO103_5198 [stxB].
- ECO103_2844 [stxB]/ECO103_5198 [stxB] dissociates from ECO103_2845 [stxA]/ECO103_5197 [stxA].

[Genes]
- fliC (ECO103_2179): flagellin [K02406]
- ECO103_3423: type III secretion protein EprI [K03221]
- escF (ECO103_3602): T3SS structure protein EscF [K03221]
- ycbQ (ECO103_0983): predicted fimbrial-like adhesin protein [K07345]
- fimA (ECO103_5095): major type 1 subunit fimbrin (pilin) FimA [K07345]
- ECO103_2845: Shiga toxin 2 subunit A [K11006]
- ECO103_5197: Shiga toxin 1 subunit A [K11006]
- ECO103_2844: Shiga toxin 2 subunit B [K11007]
- ECO103_5198: Shiga toxin 1 subunit B [K11007]
- espG (ECO103_3639): T3SS secreted effector EspG [K12785]
- ECO103_2292: secreted effector OspE [K13793]
- ECO103_3596: secreted effector OspE [K13793]
- ECO103_3422: type III secretion protein EprJ [K22487]
- nleE (ECO103_3562): T3SS secreted effector NleE-like protein [K23654]
- nleE (ECO103_4916): T3SS secreted effector NleE-like protein [K23654]

This pathway is Shigellosis - Escherichia coli O103:H2 12009 (EHEC).
KEGG pathway eoh05131
Class: Human Diseases > Infectious disease: bacterial

[Modules complete in this genome]
- EHEC pathogenicity signature, Shiga toxin (M00363)
